One subsystem of MGYG000308428.gff (ParkinsonLab/ChickenGIT_modeling), a genome-scale metabolic model of an organism or community that the file does not name: 4 reactions and 1 gene.

1. 3-aminopropanal:NAD+ oxidoreductase, EC 1.2.1.19, 1.5.1.35
   2 H+ + NADH + beta-Alanine ⇌ H2O + NAD + 3-Aminopropanal  (cytosol)
   Genes: MGYG000308428_58_14048_15466

2. glutarate-semialdehyde:NAD+ oxidoreductase, EC 1.2.1.20
   H2O + NAD + 5-Oxopentanoate ⇌ 2 H+ + NADH + Glutarate  (cytosol)
   Genes: MGYG000308428_58_14048_15466

3. 4-aminobutanal:NAD+ 1-oxidoreductase, EC 1.2.1.19, 1.5.1.35
   H2O + NAD + 4-Aminobutanal → 2 H+ + NADH + GABA  (cytosol)
   Genes: MGYG000308428_58_14048_15466

4. 1-pyrroline dehydrogenase, EC 1.2.1.19, 1.5.1.35
   2 H2O + NAD + 1-Pyrroline → 2 H+ + NADH + GABA  (cytosol)
   Genes: MGYG000308428_58_14048_15466

Subsystem: L-lysine degradation X